AGORA2 Streptococcus pneumoniae GA43264: Vitamin B12 metabolism
Organism: Streptococcus pneumoniae GA43264
11 reactions and 1 gene.

reaction | equation | compartment | EC | gene rule | PMID
adenosylcobyric acid synthase (glutamine-hydrolysing) | Adenosyl cobyrinate diamide + 4 ATP + 4 L-glutamine + 4 H2O → adenosyl-cobyric acid + 4 ADP + 4 L-glutamate + 4 H+ + 4 phosphate | cytosol | 6.3.5.10 | 760817.3.1591.peg | -
Cobinamide adenyltransferase | ATP + Cobinamide + H+ ⇌ Adenosyl cobinamide + triphosphate(5-) | cytosol | 2.5.1.17 | - | -
Adenosyl cobinamide kinase | Adenosyl cobinamide + ATP → Adenosyl cobinamide phosphate + ADP + H+ | cytosol | 2.7.1.156 | - | -
Adenosyl cobinamide phosphate guanyltransferase | Adenosyl cobinamide phosphate + GTP + H+ → Adenosine-GDP-cobinamide + Diphosphate | cytosol | 2.7.1.156 | - | -
Adenosylcobalamin 5-phosphate synthase | Adenosine-GDP-cobinamide + N1-(alpha-D-ribosyl)-5,6-dimethylbenzimidazole → Adenosylcobalamin + GMP + H+ | cytosol | 3.1.3.73 | - | -
Oxygen Independent coproporphyrinogen-III oxidase | 2 S-Adenosyl-L-methionine + Coproporphyrinogen III → 2 CO2 + 2 5-Deoxyadenosine + 2 L-methionine + Protoporphyrinogen IX | cytosol | 1.3.99.22 | - | -
protoporphyrinogen oxidase (anaerobic) | 3 Fumarate + Protoporphyrinogen IX → Protoporphyrin + 3 Succinate | cytosol | 1.3.3.4 | - | -
alpha-ribazole 5-phosphate phosphatase | N1-(5-Phospho-alpha-D-ribosyl)-5,6-dimethylbenzimidazole + H2O → phosphate + N1-(alpha-D-ribosyl)-5,6-dimethylbenzimidazole | cytosol | 3.1.3.- | - | -
uroporphyrinogen methyltransferase | 2 S-Adenosyl-L-methionine + Uroporphyrinogen III → 2 S-Adenosyl-L-homocysteine + dihydrosirohydrochlorin + H+ | cytosol | 2.1.1.107 | - | -
sirohydrochlorin dehydrogenase (NAD) | dihydrosirohydrochlorin + NAD+ → H+ + NADH + sirohydrochlorin | cytosol | 1.3.1.76, 2.1.1.107 | - | -
sirohydrochlorin ferrochelatase | Fe2+ + sirohydrochlorin → 3 H+ + Siroheme | cytosol | 2.1.1.107, 1.3.1.76, 4.99.1.4 | - | -